AGORA2 Escherichia coli TW10509: Nucleotide salvage pathway
Organism: Escherichia coli TW10509
4 reactions and 4 genes.

reaction | equation | compartment | EC | gene rule | PMID
ADPT: Adenine Phosphoribosyltransferase | Adenine + 5-Phospho-alpha-D-ribose 1-diphosphate → AMP + Diphosphate | cytosol | 2.4.2.7, 2.4.2.8 | ERFG_RS09955 | -
GUAPRT: Guanine Phosphoribosyltransferase | Guanine + 5-Phospho-alpha-D-ribose 1-diphosphate → GMP + Diphosphate | cytosol | 2.4.2.22, 2.4.2.7, 2.4.2.8 | ERFG_RS08155 or ERFG_RS09015 | -
HXPRT: Hypoxanthine Phosphoribosyltransferase (Hypoxanthine) | Hypoxanthine + 5-Phospho-alpha-D-ribose 1-diphosphate → IMP + Diphosphate | cytosol | 2.4.2.8 | ERFG_RS08155 | -
UPPRT: uracil phosphoribosyltransferase | 5-Phospho-alpha-D-ribose 1-diphosphate + uracil → Diphosphate + UMP | cytosol | 2.4.2.9 | ERFG_RS20335 and unknown gene | -

Genes: ERFG_RS09955, ERFG_RS08155, ERFG_RS09015, ERFG_RS20335